One subsystem of YL27 (AGStecher/OMM12-Resource), a genome-scale metabolic model of an organism or community that the file does not name: 8 reactions and 8 genes.

- H2O + 2 ATP + L-Glutamine + H2CO3 → 2 H+ + 2 ADP + Phosphate + L-Glutamate + Carbamoylphosphate in the cytosol. hydrogen-carbonate:L-glutamine amido-ligase (ADP-forming, carbamate-phosphorylating) (EC 6.3.5.5, 2.7.2.9), encoded by (QQR08899_1 or QQR10436_1) and QQR08900_1.
- L-Glutamate + Acetyl-CoA → H+ + CoA + N-Acetyl-L-glutamate in the cytosol. Acetyl-CoA:L-glutamate N-acetyltransferase (EC 2.3.1.1), encoded by QQR09980_1.
- ATP + N-Acetyl-L-glutamate ⇌ ADP + n-acetylglutamyl-phosphate in the cytosol. ATP:N-acetyl-L-glutamate 5-phosphotransferase (EC 2.7.2.8), encoded by QQR07950_1.
- Phosphate + NADP + 2-Acetamido-5-oxopentanoate ⇌ H+ + NADPH + n-acetylglutamyl-phosphate in the cytosol. N-acetyl-L-glutamate-5-semialdehyde:NADP+ 5-oxidoreductase (phosphrylating) (EC 1.2.1.38), encoded by QQR08202_1.
- 2-Oxoglutarate + N-Acetylornithine ⇌ L-Glutamate + 2-Acetamido-5-oxopentanoate in the cytosol. N2-Acetyl-L-ornithine:2-oxoglutarate aminotransferase (EC 2.6.1.11, 2.6.1.69), encoded by QQR08203_1.
- ATP + L-Aspartate + Citrulline → 2 H+ + AMP + PPi + L-Argininosuccinate in the cytosol. L-Citrulline:L-aspartate ligase (AMP-forming) (EC 6.3.4.5), encoded by QQR08201_1.
- L-Argininosuccinate ⇌ L-Arginine + Fumarate in the cytosol. 2-(Nomega-L-arginino)succinate arginine-lyase (fumarate-forming) (EC 4.3.2.1), encoded by QQR09980_1.
- 2 ATP + NH3 + H2CO3 → 2 H+ + 2 ADP + Phosphate + Carbamoylphosphate in the cytosol. rxn07456 (EC 6.3.5.5, 2.7.2.9), encoded by (QQR08899_1 or QQR10436_1) and QQR08900_1.

Subsystem: L-arginine biosynthesis III (via N-acetyl-L-citrulline)